# Nucleotide metabolism - Bacillus sp. H15-1
KEGG pathway bach01232
Organism: Bacillus sp. H15-1 (Prokaryotes > Bacteria > Bacilli > Bacillus)
Derived from the reference map by orthology, which does not show that the pathway is active here.
Only part of this genome's gene assignments is listed here.
Class: Pathway map

[Reactions]
  GMP <=> GDP. ATP + GMP <=> ADP + GDP (R00332, EC 2.7.4.8). Catalysed by guanylate kinase: BSZ43_08745.
  Guanine => Xanthine. Guanine + H2O <=> Xanthine + Ammonia (R01676, EC 3.5.4.3). Catalysed by guanine deaminase: BSZ43_07185.
  dGMP <=> dGDP. ATP + dGMP <=> ADP + dGDP (R02090, EC 2.7.4.8). Catalysed by guanylate kinase: BSZ43_08745.
  Uridine <=> Uracil. Uridine + Orthophosphate <=> Uracil + alpha-D-Ribose 1-phosphate (R01876, EC 2.4.2.2). Catalysed by pyrimidine-nucleoside phosphorylase: deoA (BSZ43_20795).
  Cytidine <=> Cytosine. Cytidine + Orthophosphate <=> Cytosine + alpha-D-Ribose 1-phosphate (R02296, EC 2.4.2.2). Catalysed by pyrimidine-nucleoside phosphorylase: deoA.
  Deoxycytidine => dCMP. ATP + Deoxycytidine <=> ADP + dCMP (R01666, EC 2.7.1.74). Catalysed by deoxyadenosine/deoxycytidine kinase: BSZ43_00120.
  Thymidine <=> Thymine. Thymidine + Orthophosphate <=> Thymine + 2-Deoxy-D-ribose 1-phosphate (R01570, EC 2.4.2.2). Catalysed by pyrimidine-nucleoside phosphorylase: deoA.
  Deoxyadenosine => dAMP. ATP + Deoxyadenosine <=> ADP + dAMP (R02089, EC 2.7.1.76). Catalysed by deoxyadenosine/deoxycytidine kinase: BSZ43_00120.
